One subsystem of panAcinetobacter_junii (opencobra/cobratoolbox), a genome-scale metabolic model of Acinetobacter junii SH205: 26 reactions and 15 genes.

reaction | equation | compartment | EC | gene rule | PMID
4-amino-4-deoxychorismate synthase | chorismate + L-glutamine => 4-amino-4-deoxychorismate + L-glutamate | cytosol | 2.6.1.85 | 575587.3.peg.1767 or 575587.3.peg.373 or 575587.3.peg.373 | -
4-aminobenzoate synthase | 4-amino-4-deoxychorismate => 4-Aminobenzoate + proton + Pyruvate | cytosol | 4.1.3.38 | 575587.3.peg.1405 | -
dihydropteroate synthase | 2-Amino-4-hydroxy-6-hydroxymethyl-7,8-dihydropteridine + 4-Aminobenzoate => Dihydropteroate + Water | cytosol | - | 575587.3.peg.158 | -
dihydrofolate synthase | ATP + Dihydropteroate + L-glutamate => ADP + 7,8-Dihydrofolate + proton + hydrogenphosphate | cytosol | 6.3.2.12, 6.3.2.17 | 575587.3.peg.905 | -
dihydrofolate reductase | 7,8-Dihydrofolate + Nicotinamide adenine dinucleotide phosphate <=> Folate + Nicotinamide adenine dinucleotide phosphate - reduced | cytosol | - | 575587.3.peg.2518 | -
Dihydrofolate Reductase | 7,8-Dihydrofolate + proton + Nicotinamide adenine dinucleotide phosphate - reduced <=> Nicotinamide adenine dinucleotide phosphate + 5,6,7,8-Tetrahydrofolate | cytosol | 1.5.1.3 | 575587.3.peg.2518 | -
Folylpolyglutamate Synthetase | ATP + 4 L-glutamate + 5,6,7,8-Tetrahydrofolate => pentaglutamyl folate (THF) + ADP + 3 Water + proton + hydrogenphosphate | cytosol | - | 575587.3.peg.905 | -
TetrahydrofolateL-glutamate gamma-ligase (ADP-forming) | ATP + L-glutamate + 5,6,7,8-Tetrahydrofolate => ADP + proton + hydrogenphosphate + Tetrahydrofolyl-[Glu](2) | cytosol | 6.3.2.17 | 575587.3.peg.905 | -
dihydropteroate synthase | 4-Aminobenzoate + 6-hydroxymethyl-dihydropterin pyrophosphate => Dihydropteroate + Diphosphate | cytosol | 2.5.1.15 | 575587.3.peg.158 | -
dihydropteroate synthase | 2-Amino-4-hydroxy-6-hydroxymethyl-7,8-dihydropteridine diphosphate + 4-Aminobenzoate => Dihydropteroate + Diphosphate | cytosol | 2.5.1.15 | 575587.3.peg.158 | -
Folylpolyglutamate Synthetase (10Fthf) | 10-Formyltetrahydrofolate + ATP + 4 L-glutamate => 10-formyltetrahydrofolate-[Glu](5) + ADP + 3 Water + proton + hydrogenphosphate | cytosol | - | 575587.3.peg.905 | -
alkaline phosphatase (Dihydroneopterin) | 7,8-dihydroneopterin 3-triphosphate(4-) + 3 Water => Dihydroneopterin + 2 proton + 3 hydrogenphosphate | cytosol | 3.1.3.1 | 575587.3.peg.2273 | -
dihydroneopterin aldolase | Dihydroneopterin => 2-Amino-4-hydroxy-6-hydroxymethyl-7,8-dihydropteridine + glycolaldehyde | cytosol | - | 575587.3.peg.657 | -
2-amino-4-hydroxy-6-hydroxymethyldihydropteridine diphosphokinase | 2-Amino-4-hydroxy-6-hydroxymethyl-7,8-dihydropteridine + ATP => 2-Amino-4-hydroxy-6-hydroxymethyl-7,8-dihydropteridine diphosphate + AMP + proton | cytosol | - | 575587.3.peg.2663 or 575587.3.peg.658 | -
dihydroneopterin aldolase | Dihydroneopterin => 6-hydroxymethyl dihydropterin + glycolaldehyde | cytosol | - | 575587.3.peg.657 | -
6-hydroxymethyl-dihydropterin pyrophosphokinase | 6-hydroxymethyl dihydropterin + ATP => 6-hydroxymethyl-dihydropterin pyrophosphate + AMP + proton | cytosol | 2.7.6.3 | 575587.3.peg.2663 or 575587.3.peg.658 | -
5-Formethyltetrahydrofolate Cyclo-Ligase | 5-formyltetrahydrofolate(2-) + ATP => ADP + 5,10-Methenyltetrahydrofolate + hydrogenphosphate | cytosol | 6.3.3.2 | 575587.3.peg.325 | -
Methenyltetrahydrofolate Cyclohydrolase | Water + 5,10-Methenyltetrahydrofolate <=> 10-Formyltetrahydrofolate + proton | cytosol | 1.5.1.15, 3.5.4.9 | 575587.3.peg.189 | -
formyltetrahydrofolate deformylase | 10-Formyltetrahydrofolate + Water => Formate + proton + 5,6,7,8-Tetrahydrofolate | cytosol | 3.5.1.10 | 575587.3.peg.2511 | -
Methylenetetrahydrofolate Dehydrogenase (NADP) | 5,10-Methylenetetrahydrofolate + Nicotinamide adenine dinucleotide phosphate <=> 5,10-Methenyltetrahydrofolate + Nicotinamide adenine dinucleotide phosphate - reduced | cytosol | 1.5.1.5 | 575587.3.peg.189 | -
methylenetetrahydrofolate reductase NADPH2 | 5-Methyltetrahydrofolate + Nicotinamide adenine dinucleotide phosphate <=> 2 proton + 5,10-Methylenetetrahydrofolate + Nicotinamide adenine dinucleotide phosphate - reduced | cytosol | - | 575587.3.peg.394 | -
5-Methyltetrahydrofolate:NAD+ Oxidoreductase / Ec:1.5.1.20 | 5-Methyltetrahydrofolate + Nicotinamide adenine dinucleotide <=> 2 proton + 5,10-Methylenetetrahydrofolate + Nicotinamide adenine dinucleotide - reduced | cytosol | - | 575587.3.peg.394 | -
GTP 7, 8-8, 9-Dihydrolase | GTP + Water => Formamidopyrimidine nucleoside triphosphate | cytosol | 3.5.4.16 | 575587.3.peg.366 | -
Formamidopyrimidine Nucleoside Triphosphate 7, 8-8, 9-Dihydrolase | Formamidopyrimidine nucleoside triphosphate + Water => 2,5-Diaminopyrimidine nucleoside triphosphate + Formate + proton | cytosol | 3.5.4.16 | 575587.3.peg.366 | -
GTP 7, 8-8, 9-Dihydrolase | 2,5-Diaminopyrimidine nucleoside triphosphate => 2,5-Diamino-6-(5-triphosphoryl-3,4-trihydroxy-2-oxopentyl)- amino-4-oxopyrimidine | cytosol | 3.5.4.16 | 575587.3.peg.366 | -
2-Amino-4-Hydroxy-6- (Erythro-1, 2, 3-Trihydroxypropyl) Dihydropteridine Triphosphate 7, 8-8, 9-Dihydrolase | 7,8-dihydroneopterin 3-triphosphate(4-) + Water => 2,5-Diamino-6-(5-triphosphoryl-3,4-trihydroxy-2-oxopentyl)- amino-4-oxopyrimidine | cytosol | 3.5.4.16 | 575587.3.peg.366 | -

Subsystem: Folate metabolism